Amino sugar and nucleotide sugar metabolism - Brucella melitensis M28
KEGG pathway bmz00520
Organism: Brucella melitensis M28 (Prokaryotes > Bacteria > Alphaproteobacteria > Brucella)
The steps and any description are KEGG's general ones. This genome's genes are matched to them by orthology.
Only part of this genome's gene assignments is listed here.
Class: Metabolism > Glycan biosynthesis and metabolism

UDP-Glc biosynthesis, Glc => UDP-Glc (module M00549, complete in this genome):
Step 1: alpha-D-Glucose => alpha-D-Glucose 6-phosphate. ATP + alpha-D-Glucose <=> ADP + alpha-D-Glucose 6-phosphate (R01786, EC 2.7.1.2). Catalysed by glucokinase: BM28_B1025.
Step 2: alpha-D-Glucose 6-phosphate <=> D-Glucose 1-phosphate. D-Glucose 1-phosphate <=> alpha-D-Glucose 6-phosphate (R00959, EC 5.4.2.2). Catalysed by phosphoglucomutase: BM28_A0060.
Step 3: D-Glucose 1-phosphate <=> UDP-glucose. UTP + D-Glucose 1-phosphate <=> Diphosphate + UDP-glucose (R00289, EC 2.7.7.9). Catalysed by UTP--glucose-1-phosphate uridylyltransferase: galU (BM28_B0073).

UDP-MurNAc biosynthesis, Fru-6P => UDP-MurNAc (module M00995, complete in this genome):
Step 1: D-Fructose 6-phosphate => D-Glucosamine 6-phosphate. Reaction R00768.
Step 2: D-Glucosamine 6-phosphate <=> alpha-D-Glucosamine 1-phosphate. alpha-D-Glucosamine 1-phosphate <=> D-Glucosamine 6-phosphate (R02060, EC 5.4.2.10). Catalysed by phosphoglucosamine mutase: glmM (BM28_A1693).
Step 3: alpha-D-Glucosamine 1-phosphate => N-Acetyl-alpha-D-glucosamine 1-phosphate. Reaction R05332.
Step 4: N-Acetyl-alpha-D-glucosamine 1-phosphate => UDP-N-acetyl-alpha-D-glucosamine. Reaction R00416.
Step 5: UDP-N-acetyl-alpha-D-glucosamine => UDP-N-acetyl-3-(1-carboxyvinyl)-D-glucosamine. Reaction R00660.
Step 6: UDP-N-acetyl-3-(1-carboxyvinyl)-D-glucosamine => UDP-N-acetylmuramate. UDP-N-acetylmuramate + NAD+ <=> UDP-N-acetyl-3-(1-carboxyvinyl)-D-glucosamine + NADH + H+ (R03191, EC 1.3.1.98). Catalysed by UDP-N-acetylmuramate dehydrogenase: murB (BM28_A1442). Alternatively: UDP-N-acetylmuramate + NADP+ <=> UDP-N-acetyl-3-(1-carboxyvinyl)-D-glucosamine + NADPH + H+ (R03192, EC 1.3.1.98). Catalysed by UDP-N-acetylmuramate dehydrogenase: murB.

GDP-Man biosynthesis, Fru-6P => GDP-Man (module M01000, complete in this genome):
Step 1: D-Fructose 6-phosphate <=> D-Mannose 6-phosphate. D-Mannose 6-phosphate <=> D-Fructose 6-phosphate (R00772, EC 5.3.1.8). Catalysed by mannose-6-phosphate isomerase: manA (BM28_A0550).
Step 2: D-Mannose 6-phosphate <=> D-Mannose 1-phosphate (R01818, EC 5.4.2.8). Catalysed by phosphomannomutase: BM28_B0339.
Step 3: D-Mannose 1-phosphate <=> GDP-mannose. Reaction R00885.

Further reactions:
- UDP-glucose <=> UDP-alpha-D-galactose (R00291, EC 5.1.3.2). Catalysed by UDP-glucose 4-epimerase: galE (BM28_A1076).
- N-Acetyl-D-glucosamine 6-phosphate => D-Glucosamine 6-phosphate. N-Acetyl-D-glucosamine 6-phosphate + H2O <=> D-Glucosamine 6-phosphate + Acetate (R02059, EC 3.5.1.25). Catalysed by N-acetylglucosamine-6-phosphate deacetylase: nagA (BM28_B0876).
- Chitobiose => N-Acetyl-D-glucosamine. Chitobiose + H2O <=> 2 N-Acetyl-D-glucosamine (R00022, EC 3.2.1.52). Catalysed by beta-N-acetylhexosaminidase: BM28_A0886.
- alpha-D-Glucose 6-phosphate <=> beta-D-Fructose 6-phosphate (R02740, EC 5.3.1.9). Catalysed by glucose-6-phosphate isomerase: BM28_A0316.
- alpha-D-Glucose 6-phosphate <=> D-Fructose 6-phosphate (R13199, EC 5.3.1.9). Catalysed by glucose-6-phosphate isomerase: BM28_A0316.
- D-Mannose => D-Mannose 6-phosphate. Protein N(pi)-phospho-L-histidine + D-Mannose <=> Protein histidine + D-Mannose 6-phosphate (R02630, EC 2.7.1.191). Catalysed by mannose PTS system EIIA component: BM28_A2080.
- D-Fructose => D-Fructose 6-phosphate. ATP + D-Fructose <=> ADP + D-Fructose 6-phosphate (R00760, EC 2.7.1.4). Catalysed by fructokinase: BM28_A0123.

Modules complete in this genome:
- UDP-Glc biosynthesis, Glc => UDP-Glc (M00549)
- UDP-GlcNAc biosynthesis, prokaryotes, Fru-6P => UDP-GlcNAc (M00909)
- UDP-MurNAc biosynthesis, Fru-6P => UDP-MurNAc (M00995)
- GDP-Man biosynthesis, Fru-6P => GDP-Man (M01000)
